Tryptophan metabolism in Escherichia coli HM27
Subsystem of AGORA2 Escherichia coli HM27, a genome-scale metabolic model of Escherichia coli HM27, version 2.01. It holds 18 reactions and 24 genes.

1. 5-Hydroxy-L-Tryptophan Decarboxy-Lyase (5HLTDL), EC 4.1.1.28
   5-hydroxy-L-tryptophan + H+ -> CO2 + Serotonin  (cytosol)
   Genes: WP_001005578.1 or HM27_RS00080
   MetaNetX MNXR95078

2. 5-Hydroxykynurenamine Decarboxy-Lyase (5HXKYNDCL), EC 4.1.1.28
   5-hydroxykynurenine + H+ -> 5-Hydroxykynurenamine + CO2  (cytosol)
   Genes: HM27_RS00080 or WP_001005578.1
   MetaNetX MNXR279

3. Acetyl Coenzyme A C-Acetyltransferase (ACACT1r), EC 2.3.1.9
   2 Acetyl-CoA <-> Acetoacetyl-CoA + CoA  (cytosol)
   Genes: (HM27_RS04435 or WP_000531976.1 or HM27_RS12555 or WP_000438711.1) or (WP_000656009.1 or HM27_RS04435 or WP_000786563.1 or HM27_RS20560 or HM27_RS12555 or HM27_RS21090)
   Rhea 21039; KEGG R00238; MetaNetX MNXR95194

4. anthranilate synthase (ANS), EC 4.1.3.27
   chorismate + L-glutamine -> anthranilate + L-glutamate + H+ + Pyruvate  (cytosol)
   Genes: (HM27_RS11405 and HM27_RS11400) or (WP_001468283.1 or HM27_RS06735)
   MetaNetX MNXR32743

5. anthranilate phosphoribosyltransferase (ANPRT), EC 2.4.2.18
   anthranilate + 5-Phospho-alpha-D-ribose 1-diphosphate -> Diphosphate + N-(5-Phospho-D-ribosyl)anthranilate  (cytosol)
   Genes: HM27_RS11405
   MetaNetX MNXR68365

6. phosphoribosylanthranilate isomerase (PRAI), EC 5.3.1.24
   N-(5-Phospho-D-ribosyl)anthranilate <-> 1-(2-Carboxyphenylamino)-1-deoxy-D-ribulose 5-phosphate  (cytosol)
   Genes: HM27_RS11410
   MetaNetX MNXR4422

7. indole-3-glycerol-phosphate synthase (IGPS), EC 4.1.1.48
   1-(2-Carboxyphenylamino)-1-deoxy-D-ribulose 5-phosphate + H+ -> C-(3-Indolyl)-glycerol 3-phosphate + CO2 + H2O  (cytosol)
   Genes: HM27_RS11410
   MetaNetX MNXR3091

8. tryptophan synthase (indoleglycerol phosphate) (TRPS1), EC 4.2.1.20
   C-(3-Indolyl)-glycerol 3-phosphate + L-serine -> Glyceraldehyde 3-phosphate + H2O + L-tryptophan  (cytosol)
   Genes: (HM27_RS11415 and HM27_RS11420) or HM27_RS16475
   MetaNetX MNXR7565

9. (1S,2R)-1-C-(indol-3-yl)glycerol 3-phosphate (TRPS3r), EC 4.2.1.20
   C-(3-Indolyl)-glycerol 3-phosphate <-> Glyceraldehyde 3-phosphate + Indole  (cytosol)
   Genes: (HM27_RS11420 and HM27_RS11415) or HM27_RS16475
   MetaNetX MNXR9546

10. tryptophan synthase (indole) (TRPS2), EC 4.2.1.122, 4.2.1.20
   Indole + L-serine -> H2O + L-tryptophan  (cytosol)
   Genes: (HM27_RS11415 and HM27_RS11420) or HM27_RS16475

11. L-Tryptophan Decarboxy-Lyase (LTDCL), EC 4.1.1.28
   H+ + L-tryptophan -> CO2 + Tryptamine  (cytosol)
   Genes: WP_001005578.1 or HM27_RS00080
   Rhea 30342; KEGG R00685; MetaNetX MNXR101250

12. Tryptophan 2-monooxygenase (L_TRPCOO), EC 1.13.12.3
   O2 + L-tryptophan -> CO2 + H2O + Indole-3-acetamide  (cytosol)
   MetaNetX MNXR7538

13. Tryptophanase (L-tryptophan) irreversible (TRPAS2i)
   H2O + L-tryptophan -> Indole + Ammonium + Pyruvate  (cytosol)

14. anthranilate synthase 2 (ANS2), EC 4.1.3.27
   chorismate + Ammonium -> anthranilate + H2O + H+ + Pyruvate  (cytosol)
   Genes: (HM27_RS11405 and HM27_RS11400) or (WP_001468283.1 or HM27_RS06735)
   MetaNetX MNXR81688

15. 5-(2-Formylethyl)-4,6-dihydroxypicolinate: NADP+ Oxidoreductase (FEDHPNTOR)
   5-(beta-Formylethyl)-4,6-dihydroxypicolinate + H2O + NADP+ <-> 5-(beta-Carboxyethyl)-4,6-dihydroxypicolinate + 2 H+ + NADPH  (cytosol)
   Genes: WP_001289180.1 or WP_000799949.1 or HM27_RS05635

16. 5-(2-Formylethyl)-4,6-dihydroxypicolinate: NAD+ Oxidoreductase (FEDHPOR)
   5-(beta-Formylethyl)-4,6-dihydroxypicolinate + H2O + NAD+ <-> 5-(beta-Carboxyethyl)-4,6-dihydroxypicolinate + 2 H+ + NADH  (cytosol)
   Genes: HM27_RS05635 or WP_000799949.1 or WP_001289180.1

17. Catalase (HMR_4227), EC 1.11.1.6
   2 3-hydroxyanthranilate + 4 O2 -> Cinnavalininate + 2 Hydrogen peroxide + 4 H+ + 2 superoxide  (cytosol)
   Genes: HM27_RS00150 or HM27_RS17030
   KEGG R02670

18. Picolinic Acid Decarboxylase (PCLAD), EC 4.1.1.45
   cis,cis-2-amino-3-(3-oxoprop-1-enyl)but-2-enedioate + H+ -> 2-aminomuconate 6-semialdehyde(1-) + CO2  (cytosol)
   Genes: WP_001298201.1
   Rhea 16560; KEGG R04323; MetaNetX MNXR102410